CDP-4-dehydro-3,6-dideoxy-D-glucose biosynthesis in an organism or community that the file does not name
Subsystem of GCA_013009555.1 (dienerlab/2026_strain_course), a genome-scale metabolic model of an organism or community that the file does not name. It holds 4 reactions and 5 genes.

- Glucose-1-phosphate + CTP <-> PPi + CDP-glucose in the cytosol. CTP:alpha-D-glucose-1-phosphate cytidylyltransferase (EC 2.7.7.33), encoded by CP046176_1_2220 or CP046176_1_2959. KEGG R00956; MetaNetX MNXR99842.
- CDP-glucose -> H2O + CDP-4-dehydro-6-deoxy-D-glucose in the cytosol. CDPglucose 4,6-hydro-lyase (EC 4.2.1.45), encoded by CP046176_1_2223 or CP046176_1_2958. KEGG R02426; MetaNetX MNXR96556.
- H+ + NADH + CDP-4-dehydro-6-deoxy-D-glucose -> H2O + NAD + CDP-4-dehydro-3,6-dideoxy-D-glucose in the cytosol. CDP-4-dehydro-3,6-dideoxy-D-glucose:NAD+ 3-oxydoreductase (EC 1.17.1.1), encoded by CP046176_1_2219. KEGG R03391; MetaNetX MNXR108139.
- H+ + NADPH + CDP-4-dehydro-6-deoxy-D-glucose -> H2O + NADP + CDP-4-dehydro-3,6-dideoxy-D-glucose in the cytosol. CDP-4-dehydro-3,6-dideoxy-D-glucose:NADP+ 3-oxydoreductase (EC 1.17.1.1), encoded by CP046176_1_2219. KEGG R03392; MetaNetX MNXR108140.

Genes: CP046176_1_2220, CP046176_1_2959, CP046176_1_2223, CP046176_1_2958, CP046176_1_2219